KBase model GCF_001700965.1: Biotin metabolism
Organism: Stenotrophomonas nitritireducens
3 reactions and 3 genes.
The model file names no subsystems; reactions are grouped by the subsystem or pathway that their identifiers have in BiGG, VMH, KEGG or MetaCyc, so a group may be only a fragment of its pathway.

1. 6-Carboxyhexanoyl-CoA:L-alanine C-carboxyhexanoyltransferase (decarboxylating), EC 2.3.1.47
   L-Alanine + H+ + Pimeloyl-CoA → CoA + CO2 + 8-Amino-7-oxononanoate  (cytosol)
   Genes: BCV67_RS08410

2. S-Adenosyl-L-methionine:8-amino-7-oxononanoate aminotransferase, EC 2.6.1.62
   S-Adenosyl-L-methionine + 8-Amino-7-oxononanoate ⇌ 7-8-Diaminononanoate + S-Adenosyl-4-methylthio-2-oxobutanoate  (cytosol)
   Genes: BCV67_RS11485

3. 7,8-Diaminononanoate:carbon-dioxide cyclo-ligase, EC 6.3.3.3
   ATP + CO2 + 7-8-Diaminononanoate → ADP + Phosphate + 3 H+ + Dethiobiotin  (cytosol)
   Genes: BCV67_RS11490

Genes: BCV67_RS11485, BCV67_RS11490, BCV67_RS08410